One subsystem of 1095771.0 (lanl/friendlyNets), a genome-scale metabolic model of Ruminococcus sp. JC304: 7 reactions and 6 genes.
The model file names no subsystems; reactions are grouped by the subsystem or pathway that their identifiers have in BiGG, VMH, KEGG or MetaCyc, so a group may be only a fragment of its pathway.

- ATP + D-fructose-1-phosphate → ADP + H+ + D-fructose-1,6-bisphosphate in the cytosol. ATP:D-fructose-1-phosphate 6-phosphotransferase (EC 2.7.1.56), encoded by MCR5729226.1.
- D-fructose-1-phosphate ⇌ D-Glyceraldehyde + Glycerone-phosphate in the cytosol. D-Fructose 1-phosphate D-glyceraldehyde-3-phosphate-lyase (EC 4.1.2.13), encoded by MCR5730358.1.
- D-mannose-6-phosphate ⇌ D-Mannose1-phosphate in the cytosol. D-Mannose 6-phosphate 1,6-phosphomutase (EC 5.4.2.8), encoded by MCR5729005.1.
- GTP + D-Mannose1-phosphate → PPi + GDP-mannose in the cytosol. GTP:alpha-D-mannose-1-phosphate guanylyltransferase (EC 2.7.7.13), encoded by MCR5730401.1.
- GDP-mannose → H2O + GDP-4-dehydro-D-rhamnose in the cytosol. GDP-mannose 4,6-hydro-lyase (GDP-4-dehydro-6-deoxy-D-mannose-forming) (EC 4.2.1.47), encoded by MCR5730396.1 or MCR5730400.1.
- GDP + D-Mannose1-phosphate → Phosphate + GDP-mannose in the cytosol. GDP:D-mannose-1-phosphate guanylyltransferase (EC 2.7.7.22), encoded by MCR5730401.1.
- D-mannose-6-phosphate → 6-O-phosphonato-beta-D-fructofuranose in the cytosol. D-mannose-6-phosphate aldose-ketose-isomerase (EC 5.3.1.8), no gene assigned.

Subsystem: Fructose and mannose metabolism